One subsystem of 1778.48 (emmamglass/ProbioticsAndWomensHealth), a genome-scale metabolic model of Mycobacterium gordonae: 13 reactions and 11 genes.
The model file names no subsystems; reactions are grouped by the subsystem or pathway that their identifiers have in BiGG, VMH, KEGG or MetaCyc, so a group may be only a fragment of its pathway.
Gene identifiers with a prefix, such as mfj:MFLOJ_19870, appear to be sequence matches in KEGG and can belong to other species.

1. PYRIDOXINE-4-DEHYDROGENASE-RXN, EC 1.1.1.65
   Pyridoxol + NADP <=> Pyridoxal + NADPH + H+  (cytosol)
   Genes: mfj:MFLOJ_19870 or bur:Bcep18194_B2855 or noa:BKM31_09400 or mavi:RC58_05445

2. Rxnbwi-11.D, EC 2.7.1.35
   ATP + Pyridoxal <=> ADP + Pyridoxal phosphate + H+  (cytosol)
   Genes: rsk:RSKD131_0231

3. O-Phospho-4-hydroxy-L-threonine phospho-lyase (adding water), EC 4.2.3.1
   4-(Phosphonooxy)-threonine + H2O => 4-Hydroxy-L-threonine + Phosphate  (cytosol)
   Genes: mmal:CKJ54_06605

4. Pyridoxine:oxygen oxidoreductase (deaminating), EC 1.1.3.12, 1.4.3.5
   O2 + Pyridoxol => H2O2 + Pyridoxal  (cytosol)
   Genes: miz:BAB75_21860 or mmae:MMARE11_44670

5. Pyridoxamine:oxygen oxidoreductase (deaminating), EC 1.4.3.5
   PM + H2O + O2 => NH3 + H2O2 + Pyridoxal  (cytosol)
   Genes: miz:BAB75_21860 or mmae:MMARE11_44670

6. 4-Pyridoxolactone lactonohydrolase, EC 3.1.1.27
   4-Pyridoxolactone + H2O <=> 4-Pyridoxate + H+  (cytosol)
   Genes: ldn:H9L06_08475

7. O-Phospho-4-hydroxy-L-threonine:2-oxoglutarate aminotransferase, EC 2.6.1.52
   4-(Phosphonooxy)-threonine + 2-Oxoglutarate <=> 2-Oxo-3-hydroxy-4-phosphobutanoate + L-Glutamate  (cytosol)
   Genes: mkn:MKAN_09440

8. 2.7.1.35 (Plastidal), EC 2.7.1.-
   ATP + Pyridoxol <=> ADP + H+ + Pyridoxine phosphate  (cytosol)
   Genes: rsk:RSKD131_0231

9. 1.4.3.5 (Plastidal)
   Pyridoxine phosphate + O2 => Pyridoxal phosphate + H2O2  (cytosol)
   Genes: miz:BAB75_21860 or mmae:MMARE11_44670

10. 2.7.1.35 (Plastidal)
   ATP + PM <=> ADP + H+ + Pyridoxamine phosphate  (cytosol)
   Genes: rsk:RSKD131_0231

11. 1.4.3.5 (Plastidal)
   Pyridoxamine phosphate + H2O + O2 => NH3 + Pyridoxal phosphate + H2O2  (cytosol)
   Genes: miz:BAB75_21860 or mmae:MMARE11_44670

12. NAD-dependent threonine 4-phosphate dehydrogenase, EC 1.1.1.262
   NAD + 4-(Phosphonooxy)-threonine <=> 2-Amino-3-oxo-4-phosphonooxybutyrate + NADH + H+  (cytosol)
   Genes: rhj:HZY79_12550

13. rxn05116
   H+ + 2-Amino-3-oxo-4-phosphonooxybutyrate => 3-Amino-2-oxopropyl phosphate + CO2  (cytosol)
   Genes: rhj:HZY79_12550

Genes: mfj:MFLOJ_19870, bur:Bcep18194_B2855, noa:BKM31_09400, mavi:RC58_05445, mmal:CKJ54_06605, miz:BAB75_21860, mmae:MMARE11_44670, ldn:H9L06_08475, mkn:MKAN_09440, rsk:RSKD131_0231, rhj:HZY79_12550

Subsystem: Vitamin B6 metabolism